One subsystem of 1496.2546.PATRIC.KEGGprot.bhi (csbl/cdifficile_diet_interactions), a genome-scale metabolic model of an organism or community that the file does not name: 13 reactions and 40 genes.
The model file names no subsystems; reactions are grouped by the subsystem or pathway that their identifiers have in BiGG, VMH, KEGG or MetaCyc, so a group may be only a fragment of its pathway.
The model names genes by KEGG entries, such as cdf:CD630_23260. These are probably homologs, not this organism's own genes.

1. Protein-N(pai)-phosphohistidine:sugar N(pai)-phosphotransferase, EC 2.7.1.69
   Dulcose + Protein N-pros-phosphohistidine <=> Galactitol 1-phosphate + Protein histidine  (cytosol)
   Genes: cdf:CD630_23260 or toc:Toce_1446 or cdc:CD196_2168 or cdc:CD196_2135 or cdc:CD196_2136 or cdc:CD196_0964 or cdc:CD196_0043 or cdf:CD630_22820 or cdf:CD630_00410 or cdf:CD630_00430 or cdc:CD196_2170

2. Protein-N(pai)-phosphohistidine:sugar N(pai)-phosphotransferase, EC 2.7.1.69
   beta-Lactose + Protein N-pros-phosphohistidine <=> Lactose-6-phosphate + Protein histidine  (cytosol)
   Genes: sll:SLITO_v1c06890 or sri:SELR_04240 or erm:EYR00_14535 or stb:SGPB_0908 or cia:BEN51_10670 or lfm:LF20184_07460 or roc:HF520_11835 or sscu:CEP64_06360 or lalw:BTM29_10595 or str:Sterm_3458 or san:gbs1330 or str:Sterm_3457 or cbv:U729_2187 or ssch:LH95_06740 or csb:CLSA_c41100

3. Protein-N(pai)-phosphohistidine:N-Acetyl-D-galactosamine N(pai)-phosphotransferase, EC 2.7.1.69
   N-Acetyl-beta-D-galactosamine + Protein N-pros-phosphohistidine <=> N-Acetyl-D-galactosamine 6-phosphate + Protein histidine  (cytosol)
   Genes: arf:AR1Y2_0555 or stea:C0679_02715

4. ATP:D-tagatose-6-phosphate 1-phosphotransferase, EC 2.7.1.11, 2.7.1.144, 2.7.1.56
   D-Tagatose 6-phosphate + ATP <=> D-Tagatose 1,6-biphosphate + ADP + H+  (cytosol)
   Genes: cdf:CD630_31100 or pdc:CDIF630_03359 or cdf:CD630_33950 or cdc:CD196_3227

5. CTP:D-Tagatose 6-phosphate 1-phosphotransferase, EC 2.7.1.11
   CTP + D-Tagatose 6-phosphate <=> CDP + H+ + D-Tagatose 1,6-biphosphate  (cytosol)
   Genes: pdc:CDIF630_03359 or cdf:CD630_33950

6. ITP:D-Tagatose 6-phosphate 1-phosphotransferase, EC 2.7.1.11
   ITP + D-Tagatose 6-phosphate <=> H+ + IDP + D-Tagatose 1,6-biphosphate  (cytosol)
   Genes: pdc:CDIF630_03359 or cdf:CD630_33950

7. UTP:D-Tagatose 6-phosphate 1-phosphotransferase, EC 2.7.1.11
   UTP + D-Tagatose 6-phosphate <=> UDP + H+ + D-Tagatose 1,6-biphosphate  (cytosol)
   Genes: pdc:CDIF630_03359 or cdf:CD630_33950

8. D-Tagatose 1,6-Bisphosphate D-Glyceraldehyde-3-Phosphate-Lyase (Glycerone-Phosphate-Forming), EC 4.1.2.40
   D-Tagatose 1,6-biphosphate <=> Glycerone-phosphate + Glyceraldehyde3-phosphate  (cytosol)
   Genes: cdc:CD196_3224 or lgo:JCM16774_0618 or cdc:CD196_2866

9. Stachyose Fructohydrolase, EC 3.2.1.26
   Stachyose + H2O <=> Manninotriose + D-Fructose  (cytosol)
   Genes: bcoh:BC6307_05690

10. Sucrose Alpha-Glucohydrolase, EC 3.2.1.10, 3.2.1.20, 3.2.1.26
   H2O + Sucrose <=> D-Fructose + ALPHA-D-GLUCOSE  (cytosol)
   Genes: bcoh:BC6307_05690 or bif:N288_07385 or cdc:CD196_0424

11. Raffinose Fructohydrolase, EC 3.2.1.26
   Melitose + H2O <=> Melibiose + D-Fructose  (cytosol)
   Genes: bcoh:BC6307_05690

12. 4-epimerase, EC 5.1.3.2
   UDP-glucose <=> UDP-galactose  (cytosol)
   Genes: cdc:CD196_2555

13. UDPglucose:alpha-D-galactose-1-phosphate uridylyltransferase, EC 2.7.7.12
   D-Galactose 1-phosphate + UDP-glucose <=> UDP-galactose + Glucose-1-phosphate  (cytosol)
   Genes: cdc:CD196_1203

Subsystem: Galactose metabolism